1095769.4 (emmamglass/ProbioticsAndWomensHealth): Thiamine metabolism
Organism: Noviherbaspirillum massiliense JC206
7 reactions and 9 genes.
The model file names no subsystems; reactions are grouped by the subsystem or pathway that their identifiers have in BiGG, VMH, KEGG or MetaCyc, so a group may be only a fragment of its pathway.
Identifiers like nok:FAY22_13495 are KEGG genes, often of other species, which seem to stand in for this genome's matching genes.

- Toxopyrimidine + ATP <-> ADP + H+ + 4-Amino-5-phosphomethyl-2-methylpyrimidine in the cytosol. Hydroxymethylpyrimidine Kinase (Phosphorylating) (EC 2.7.1.49), encoded by nok:FAY22_13495 or nok:FAY22_21600.
- 4-Amino-5-phosphomethyl-2-methylpyrimidine + ATP <-> 4-Amino-2-methyl-5-diphosphomethylpyrimidine + ADP in the cytosol. Hydroxymethylpyrimidine Phosphokinase (EC 2.7.4.7), encoded by nok:FAY22_13495 or nok:FAY22_21600.
- 4-Methyl-5--2-phosphoethyl-thiazole + H+ + 4-Amino-2-methyl-5-diphosphomethylpyrimidine <-> PPi + Thiamine phosphate in the cytosol. Tmp-Ppase (EC 2.5.1.3), encoded by dfc:DFI_12330 or nok:FAY22_21605.
- Thiamine phosphate + H2O -> Thiamin + Phosphate + H+ in the cytosol. Rxnqt-4191.D (EC 3.1.3.-, 3.1.3.100, 3.1.3.2), encoded by nok:FAY22_11240 or llm:llmg_1854 or psuu:Psuf_007680.
- TPP + H2O <-> Phosphate + H+ + Thiamine phosphate in the cytosol. Thiamin Diphosphate Phosphohydrolase (EC 3.6.1.15), encoded by nok:FAY22_11240 or psuu:Psuf_007680.
- ATP + Thiamine phosphate -> ADP + TPP in the cytosol. ATP:thiamin-phosphate phosphotransferase (EC 2.7.4.16), encoded by nok:FAY22_12395.
- Pyruvate + H+ + Glyceraldehyde3-phosphate -> 1-deoxy-D-xylulose5-phosphate + CO2 in the cytosol. 1-Deoxy-D-Xylulose-5-Phosphate Synthase (EC 2.2.1.7), encoded by nok:FAY22_21710.

Genes: nok:FAY22_11240, llm:llmg_1854, psuu:Psuf_007680, nok:FAY22_13495, nok:FAY22_21600, nok:FAY22_21710, dfc:DFI_12330, nok:FAY22_21605, nok:FAY22_12395